One subsystem of Path2Models BMID000000141613, a genome-scale metabolic model of Thermoanaerobacter wiegelii Rt8.B1: 5 reactions and 5 genes.
The model assigns no subsystems; reactions are grouped by the KEGG pathway of their KEGG reaction, so a group may be only a fragment of its pathway. Arrows are two-way because the pipeline did not curate directions.

- CoA + acetoacetyl-CoA(4-) ⇌ 2 acetyl-CoA(4-) in the intracellular. Acetyl-CoA:acetyl-CoA C-acetyltransferase (EC 2.3.1.16, 2.3.1.9), encoded by Thewi_0622. KEGG R00238.
- H(+) + NADH(2-) + acetyl-CoA(4-) ⇌ CoA + acetaldehyde + NAD(+) in the intracellular. acetaldehyde:NAD+ oxidoreductase (CoA-acetylating) (EC 1.2.1.10), encoded by Thewi_2535. KEGG R00228.
- H(+) + acetoacetyl-CoA(4-) + NADPH ⇌ (S)-3-hydroxybutanoyl-CoA(4-) + NADP(+) in the intracellular. (S)-3-Hydroxybutanoyl-CoA:NADP+ oxidoreductase (EC 1.1.1.157, 1.1.1.35), encoded by Thewi_0620. KEGG R01976.
- H2O + crotonoyl-CoA(4-) ⇌ (S)-3-hydroxybutanoyl-CoA(4-) in the intracellular. (S)-3-Hydroxybutanoyl-CoA hydro-lyase (EC 4.2.1.-, 4.2.1.116, 4.2.1.17, 4.2.1.55), encoded by Thewi_0615. KEGG R03026.
- (3E)-2-oxohex-3-enedioate ⇌ (3E)-2-oxohex-3-enedioate in the intracellular. R03966 (EC 5.3.2.-, 5.3.2.6), encoded by Thewi_0120. KEGG R03966.

Subsystem: Benzoate degradation